IMPSYN-HIGH-HCO3 in an organism or community that the file does not name
Subsystem of MAG1 (Sahak212/metabolic_models), a genome-scale metabolic model of an organism or community that the file does not name. It holds 4 reactions and 3 genes.

1. N6-(1,2-dicarboxyethyl)AMP AMP-lyase (fumarate-forming), EC 4.3.2.2
   Adenylosuccinate <-> AMP + Fumarate  (cytosol)
   Genes: gnl_Prokka_MAG1_2_2053903_2055141
   KEGG R01083; MetaNetX MNXR95493

2. 1-(5'-Phosphoribosyl)-5-amino-4-(N-succinocarboxamide)-imidazole AMP-lyase, EC 4.3.2.2
   SAICAR <-> H+ + Fumarate + AICAR  (cytosol)
   Genes: gnl_Prokka_MAG1_2_2053903_2055141
   MetaNetX MNXR95494

3. 10-Formyltetrahydrofolate:5'-phosphoribosyl-5-amino-4-imidazolecarboxamide formyltransferase, EC 2.1.2.3
   10-Formyltetrahydrofolate + AICAR <-> Tetrahydrofolate + FAICAR  (cytosol)
   Genes: gnl_Prokka_MAG1_2_2298779_2297298
   KEGG R04560; MetaNetX MNXR95639

4. 1-(5-Phosphoribosyl)-5-amino-4-carboxyimidazole:L-aspartate ligase (ADP-forming), EC 6.3.2.6
   ATP + L-Aspartate + 5'-Phosphoribosyl-4-carboxy-5-aminoimidazole -> H+ + ADP + Phosphate + SAICAR  (cytosol)
   Genes: gnl_Prokka_MAG1_2_234007_234714
   MetaNetX MNXR103158